Metabolic pathways - Brachybacterium sp. GU-2 (part 3 of 5)
KEGG pathway brac01100
Organism: Brachybacterium sp. GU-2 (Prokaryotes > Bacteria > Actinomycetota > Brachybacterium)
Projected from a reference pathway through KEGG orthologs, so not all of it need apply to this organism.

## Ornithine-ammonia cycle (module M00978, partly present)
5. N-(L-Arginino)succinate <=> L-Arginine. Reaction R01086 (argH), as in step 3 of module M00844.
6. L-Arginine <=> CO2 + Ammonia. Reaction R13308. No gene is listed for this step.

## Shikimate pathway, phosphoenolpyruvate + erythrose-4P => chorismate (module M00022, partly present)
1. Phosphoenolpyruvate + D-Erythrose 4-phosphate <=> 2-Dehydro-3-deoxy-D-arabino-heptonate 7-phosphate. Phosphoenolpyruvate + D-Erythrose 4-phosphate + H2O <=> 2-Dehydro-3-deoxy-D-arabino-heptonate 7-phosphate + Orthophosphate (R01826, EC 2.5.1.54). Catalysed by 3-deoxy-7-phosphoheptulonate synthase: RBL05_00470, RBL05_05365.
2. 2-Dehydro-3-deoxy-D-arabino-heptonate 7-phosphate <=> 3-Dehydroquinate. 2-Dehydro-3-deoxy-D-arabino-heptonate 7-phosphate <=> 3-Dehydroquinate + Orthophosphate (R03083, EC 4.2.3.4). Catalysed by 3-dehydroquinate synthase: aroB (RBL05_05775).
3. 3-Dehydroquinate <=> 3-Dehydroshikimate. Reaction R03084. No gene is listed for this step.
4. 3-Dehydroshikimate <=> Shikimate. Reaction R02413. No gene is listed for this step.
5. Shikimate <=> Shikimate 3-phosphate. Reaction R02412. No gene is listed for this step.
6. Shikimate 3-phosphate <=> 5-O-(1-Carboxyvinyl)-3-phosphoshikimate. Phosphoenolpyruvate + Shikimate 3-phosphate <=> Orthophosphate + 5-O-(1-Carboxyvinyl)-3-phosphoshikimate (R03460, EC 2.5.1.19). Catalysed by 3-phosphoshikimate 1-carboxyvinyltransferase: aroA (RBL05_08425).
7. 5-O-(1-Carboxyvinyl)-3-phosphoshikimate <=> Chorismate. 5-O-(1-Carboxyvinyl)-3-phosphoshikimate <=> Chorismate + Orthophosphate (R01714, EC 4.2.3.5). Catalysed by chorismate synthase: aroC (RBL05_05765).

## Ectoine biosynthesis, aspartate => ectoine (module M00033, partly present)
1. L-Aspartate <=> 4-Phospho-L-aspartate. Reaction R00480 (RBL05_13040), as in step 1 of module M00016.
2. 4-Phospho-L-aspartate <=> L-Aspartate 4-semialdehyde. Reaction R02291 (RBL05_13035), as in step 2 of module M00016.
3. L-Aspartate 4-semialdehyde <=> L-2,4-Diaminobutanoate. L-Glutamate + L-Aspartate 4-semialdehyde <=> 2-Oxoglutarate + L-2,4-Diaminobutanoate (R06977, EC 2.6.1.76). Catalysed by diaminobutyrate-2-oxoglutarate transaminase: RBL05_05965, ectB (RBL05_11555).
4. L-2,4-Diaminobutanoate <=> N(gamma)-Acetyldiaminobutyrate. Reaction R06978. No gene is listed for this step.
5. N(gamma)-Acetyldiaminobutyrate <=> Ectoine. N(gamma)-Acetyldiaminobutyrate <=> H2O + Ectoine (R06979, EC 4.2.1.108). Catalysed by L-ectoine synthase: RBL05_11560.

## Fatty acid biosynthesis, initiation (module M00082, partly present)
1. Acetyl-CoA <=> Malonyl-CoA. ATP + Acetyl-CoA + HCO3- <=> ADP + Orthophosphate + Malonyl-CoA (R00742, EC 6.4.1.2). Catalysed by acetyl-CoA/propionyl-CoA/long-chain acyl-CoA carboxylase, biotin carboxylase, biotin carboxyl carrier protein: RBL05_09300.
2. Malonyl-CoA <=> Malonyl-[acyl-carrier protein]. Malonyl-CoA + Acyl-carrier protein <=> CoA + Malonyl-[acyl-carrier protein] (R01626, EC 2.3.1.39). Catalysed by [acyl-carrier-protein] S-malonyltransferase: RBL05_06895.
3. From the substrate of step 1: Acetyl-CoA <=> Acetyl-[acyl-carrier protein]. Reaction R01624. No gene is listed for this step.
4. Acetyl-[acyl-carrier protein] + Malonyl-[acyl-carrier protein] <=> Acetoacetyl-[acp]. Acetyl-[acyl-carrier protein] + Malonyl-[acyl-carrier protein] <=> Acetoacetyl-[acp] + CO2 + Acyl-carrier protein (R04355, EC 2.3.1.179). Catalysed by 3-oxoacyl-[acyl-carrier-protein] synthase II: RBL05_06910.
Alternative to steps 3-4: Acetyl-CoA + Malonyl-[acyl-carrier protein] <=> Acetoacetyl-[acp]. Acetyl-CoA + Malonyl-[acyl-carrier protein] <=> Acetoacetyl-[acp] + CoA + CO2 (R10707, EC 2.3.1.180). Catalysed by 3-oxoacyl-[acyl-carrier-protein] synthase III: RBL05_06900, RBL05_12710.

## Pyrimidine deoxyribonucleotide biosynthesis, UDP => dTTP (module M00938, partly present)
1. UDP <=> dUDP. Reaction R02018 (nrdE, nrdF), as in step 7 of module M00053.
2. dUDP <=> dUTP. Reaction R02331 (ndk), as in step 8 of module M00053.
3. dUTP <=> dUMP. Reaction R02100. No gene is listed for this step.
4. dUMP <=> dTMP. dUMP + 5,10-Methylenetetrahydrofolate <=> Dihydrofolate + dTMP (R02101, EC 2.1.1.45). Catalysed by thymidylate synthase: RBL05_13455.
5. dTMP <=> dTDP. Reaction R02094. No gene is listed for this step.
6. dTDP <=> dTTP. ATP + dTDP <=> ADP + dTTP (R02093, EC 2.7.4.6). Catalysed by nucleoside-diphosphate kinase: ndk.

## Isoleucine biosynthesis, pyruvate => 2-oxobutanoate (module M00535, partly present)
1. Pyruvate <=> (R)-2-Methylmalate. Reaction R07399. No gene is listed for this step.
2. (R)-2-Methylmalate <=> 2-Methylmaleate. (R)-2-Methylmalate <=> 2-Methylmaleate + H2O (R03896, EC 4.2.1.35). Catalysed by 3-isopropylmalate/(R)-2-methylmalate dehydratase large subunit: leuC; 3-isopropylmalate/(R)-2-methylmalate dehydratase small subunit: leuD.
3. 2-Methylmaleate <=> D-erythro-3-Methylmalate. 2-Methylmaleate + H2O <=> D-erythro-3-Methylmalate (R03898, EC 4.2.1.35). Catalysed by 3-isopropylmalate/(R)-2-methylmalate dehydratase large subunit: leuC; 3-isopropylmalate/(R)-2-methylmalate dehydratase small subunit: leuD.
4. D-erythro-3-Methylmalate <=> 2-Oxobutanoate. 2-Oxobutanoate + CO2 + NADH + H+ <=> D-erythro-3-Methylmalate + NAD+ (R00994, EC 1.1.1.85). Catalysed by 3-isopropylmalate dehydrogenase: RBL05_07980.

## Trehalose biosynthesis, D-glucose-1P => trehalose (module M00565, partly present)
1. D-Glucose 1-phosphate <=> ADP-glucose. Reaction R00948. No gene is listed for this step.
2. ADP-glucose <=> Amylose. Reaction R02421. No gene is listed for this step.
3. Amylose <=> Starch (R02110, EC 2.4.1.18). Catalysed by 1,4-alpha-glucan branching enzyme: glgB (RBL05_08225).
4. Starch <=> Maltodextrin. Starch + n H2O <=> (n+1) Maltodextrin (R11261, EC 3.2.1.68). Catalysed by isoamylase: glgX (RBL05_05015).
5. Maltodextrin <=> 1-alpha-D-[(1->4)-alpha-D-Glucosyl](n-1)-alpha-D-glucopyranoside (R01824, EC 5.4.99.15). Catalysed by (1->4)-alpha-D-glucan 1-alpha-D-glucosylmutase: treY (RBL05_05010).
6. 1-alpha-D-[(1->4)-alpha-D-Glucosyl](n-1)-alpha-D-glucopyranoside <=> alpha,alpha-Trehalose. Reaction R11256. No gene is listed for this step.

## Proline biosynthesis, glutamate => proline (module M00015, partly present)
1. L-Glutamate <=> L-Glutamyl 5-phosphate. ATP + L-Glutamate <=> ADP + L-Glutamyl 5-phosphate (R00239, EC 2.7.2.11). Catalysed by glutamate 5-kinase: proB (RBL05_07695).
2. L-Glutamyl 5-phosphate <=> L-Glutamate 5-semialdehyde. L-Glutamate 5-semialdehyde + Orthophosphate + NADP+ <=> L-Glutamyl 5-phosphate + NADPH + H+ (R03313, EC 1.2.1.41). Catalysed by glutamate-5-semialdehyde dehydrogenase: RBL05_07685.
3. L-Glutamate 5-semialdehyde <=> (S)-1-Pyrroline-5-carboxylate. L-Glutamate 5-semialdehyde <=> (S)-1-Pyrroline-5-carboxylate + H2O (R03314). Non-enzymatic.
4. (S)-1-Pyrroline-5-carboxylate <=> L-Proline. Reaction R01251. No gene is listed for this step.

## Glycogen degradation, glycogen => glucose-6P (module M00855, partly present)
1. Starch <=> D-Glucose 1-phosphate. Starch + Orthophosphate <=> Amylose + D-Glucose 1-phosphate (R02111, EC 2.4.1.1). Catalysed by glycogen phosphorylase: glgP (RBL05_03325).
2. D-Glucose 1-phosphate <=> D-Glucose 6-phosphate (R08639, EC 5.4.2.2). Catalysed by phosphoglucomutase: pgm.

## GDP-Man biosynthesis, Fru-6P => GDP-Man (module M01000, partly present)
1. D-Fructose 6-phosphate <=> D-Mannose 6-phosphate. D-Mannose 6-phosphate <=> D-Fructose 6-phosphate (R00772, EC 5.3.1.8). Catalysed by mannose-6-phosphate isomerase: manA (RBL05_15975).
2. D-Mannose 6-phosphate <=> D-Mannose 1-phosphate (R01818, EC 5.4.2.8). Catalysed by phosphomannomutase: RBL05_09315.
3. D-Mannose 1-phosphate <=> GDP-mannose. Reaction R00885. No gene is listed for this step.

## Further reactions
Acetoacetyl-[acp] <=> (3R)-3-Hydroxybutanoyl-[acyl-carrier protein]. (3R)-3-Hydroxybutanoyl-[acyl-carrier protein] + NADP+ <=> Acetoacetyl-[acp] + NADPH + H+ (R04533, EC 1.1.1.100). Catalysed by 3-oxoacyl-[acyl-carrier protein] reductase: RBL05_06430, RBL05_10450, RBL05_14185, RBL05_15570.
Butyryl-[acp] + Malonyl-[acyl-carrier protein] <=> 3-Oxohexanoyl-[acp]. Butyryl-[acp] + Malonyl-[acyl-carrier protein] <=> 3-Oxohexanoyl-[acp] + CO2 + Acyl-carrier protein (R04952, EC 2.3.1.179). Catalysed by 3-oxoacyl-[acyl-carrier-protein] synthase II: RBL05_06910.
3-Oxohexanoyl-[acp] <=> (3R)-3-Hydroxyhexanoyl-[acyl-carrier protein]. (3R)-3-Hydroxyhexanoyl-[acyl-carrier protein] + NADP+ <=> 3-Oxohexanoyl-[acp] + NADPH + H+ (R04953, EC 1.1.1.100). Catalysed by 3-oxoacyl-[acyl-carrier protein] reductase: RBL05_06430, RBL05_10450, RBL05_14185, RBL05_15570.
Hexanoyl-[acp] + Malonyl-[acyl-carrier protein] <=> 3-Oxooctanoyl-[acp]. Hexanoyl-[acp] + Malonyl-[acyl-carrier protein] <=> 3-Oxooctanoyl-[acp] + CO2 + Acyl-carrier protein (R04957, EC 2.3.1.179). Catalysed by 3-oxoacyl-[acyl-carrier-protein] synthase II: RBL05_06910.
3-Oxooctanoyl-[acp] <=> (3R)-3-Hydroxyoctanoyl-[acyl-carrier protein]. (3R)-3-Hydroxyoctanoyl-[acyl-carrier protein] + NADP+ <=> 3-Oxooctanoyl-[acp] + NADPH + H+ (R04536, EC 1.1.1.100). Catalysed by 3-oxoacyl-[acyl-carrier protein] reductase: RBL05_06430, RBL05_10450, RBL05_14185, RBL05_15570.
Octanoyl-[acp] + Malonyl-[acyl-carrier protein] <=> 3-Oxodecanoyl-[acp]. Octanoyl-[acp] + Malonyl-[acyl-carrier protein] <=> 3-Oxodecanoyl-[acp] + CO2 + Acyl-carrier protein (R04960, EC 2.3.1.179). Catalysed by 3-oxoacyl-[acyl-carrier-protein] synthase II: RBL05_06910.
3-Oxodecanoyl-[acp] <=> (3R)-3-Hydroxydecanoyl-[acyl-carrier protein]. (3R)-3-Hydroxydecanoyl-[acyl-carrier protein] + NADP+ <=> 3-Oxodecanoyl-[acp] + NADPH (R04534, EC 1.1.1.100). Catalysed by 3-oxoacyl-[acyl-carrier protein] reductase: RBL05_06430, RBL05_10450, RBL05_14185, RBL05_15570.
Decanoyl-[acp] + Malonyl-[acyl-carrier protein] <=> 3-Oxododecanoyl-[acp]. Decanoyl-[acp] + Malonyl-[acyl-carrier protein] <=> 3-Oxododecanoyl-[acp] + CO2 + Acyl-carrier protein (R04963, EC 2.3.1.179). Catalysed by 3-oxoacyl-[acyl-carrier-protein] synthase II: RBL05_06910.
3-Oxododecanoyl-[acp] <=> (3R)-3-Hydroxydodecanoyl-[acyl-carrier protein]. (3R)-3-Hydroxydodecanoyl-[acyl-carrier protein] + NADP+ <=> 3-Oxododecanoyl-[acp] + NADPH + H+ (R04964, EC 1.1.1.100). Catalysed by 3-oxoacyl-[acyl-carrier protein] reductase: RBL05_06430, RBL05_10450, RBL05_14185, RBL05_15570.
Dodecanoyl-[acyl-carrier protein] + Malonyl-[acyl-carrier protein] <=> 3-Oxotetradecanoyl-[acp]. Dodecanoyl-[acyl-carrier protein] + Malonyl-[acyl-carrier protein] <=> 3-Oxotetradecanoyl-[acp] + CO2 + Acyl-carrier protein (R04726, EC 2.3.1.179). Catalysed by 3-oxoacyl-[acyl-carrier-protein] synthase II: RBL05_06910.
3-Oxotetradecanoyl-[acp] <=> (3R)-3-Hydroxytetradecanoyl-[acyl-carrier protein]. (3R)-3-Hydroxytetradecanoyl-[acyl-carrier protein] + NADP+ <=> 3-Oxotetradecanoyl-[acp] + NADPH + H+ (R04566, EC 1.1.1.100). Catalysed by 3-oxoacyl-[acyl-carrier protein] reductase: RBL05_06430, RBL05_10450, RBL05_14185, RBL05_15570.
Tetradecanoyl-[acp] + Malonyl-[acyl-carrier protein] <=> 3-Oxohexadecanoyl-[acp]. Tetradecanoyl-[acp] + Malonyl-[acyl-carrier protein] <=> 3-Oxohexadecanoyl-[acp] + CO2 + Acyl-carrier protein (R04968, EC 2.3.1.179). Catalysed by 3-oxoacyl-[acyl-carrier-protein] synthase II: RBL05_06910.
3-Oxohexadecanoyl-[acp] <=> (3R)-3-Hydroxypalmitoyl-[acyl-carrier protein]. (3R)-3-Hydroxypalmitoyl-[acyl-carrier protein] + NADP+ <=> 3-Oxohexadecanoyl-[acp] + NADPH + H+ (R04543, EC 1.1.1.100). Catalysed by 3-oxoacyl-[acyl-carrier protein] reductase: RBL05_06430, RBL05_10450, RBL05_14185, RBL05_15570.
Palmitoyl-CoA <=> trans-Hexadec-2-enoyl-CoA. Palmitoyl-CoA + FAD <=> trans-Hexadec-2-enoyl-CoA + FADH2 (R01279, EC 1.3.3.6). Catalysed by acyl-CoA oxidase: RBL05_10465.
Tetradecanoyl-CoA <=> trans-Tetradec-2-enoyl-CoA. Tetradecanoyl-CoA + FAD <=> trans-Tetradec-2-enoyl-CoA + FADH2 (R03990, EC 1.3.3.6). Catalysed by acyl-CoA oxidase: RBL05_10465.
Lauroyl-CoA <=> 2-trans-Dodecenoyl-CoA. Lauroyl-CoA + FAD <=> 2-trans-Dodecenoyl-CoA + FADH2 (R03857, EC 1.3.3.6). Catalysed by acyl-CoA oxidase: RBL05_10465.
Decanoyl-CoA <=> trans-Dec-2-enoyl-CoA. Decanoyl-CoA + FAD <=> trans-Dec-2-enoyl-CoA + FADH2 (R04754, EC 1.3.3.6). Catalysed by acyl-CoA oxidase: RBL05_10465.
Octanoyl-CoA <=> trans-Oct-2-enoyl-CoA. Octanoyl-CoA + FAD <=> trans-Oct-2-enoyl-CoA + FADH2 (R03777, EC 1.3.3.6). Catalysed by acyl-CoA oxidase: RBL05_10465.
Hexanoyl-CoA <=> trans-Hex-2-enoyl-CoA. Hexanoyl-CoA + FAD <=> trans-Hex-2-enoyl-CoA + FADH2 (R04751, EC 1.3.3.6). Catalysed by acyl-CoA oxidase: RBL05_10465.
3-Oxohexanoyl-CoA <=> Butanoyl-CoA + Acetyl-CoA. Acetyl-CoA + Butanoyl-CoA <=> CoA + 3-Oxohexanoyl-CoA (R01177, EC 2.3.1.9). Catalysed by acetyl-CoA C-acetyltransferase: RBL05_10455, RBL05_13945, RBL05_14475.
Butanoyl-CoA <=> Crotonoyl-CoA. Butanoyl-CoA + FAD <=> FADH2 + Crotonoyl-CoA (R01175, EC 1.3.3.6). Catalysed by acyl-CoA oxidase: RBL05_10465.
Acetoacetyl-CoA <=> Acetyl-CoA. 2 Acetyl-CoA <=> CoA + Acetoacetyl-CoA (R00238, EC 2.3.1.9). Catalysed by acetyl-CoA C-acetyltransferase: RBL05_10455, RBL05_13945, RBL05_14475.
Propenoyl-CoA <=> Propanoyl-CoA. Propanoyl-CoA + NADP+ <=> Propenoyl-CoA + NADPH + H+ (R00919, EC 1.3.1.-). Catalysed by acrylyl-CoA reductase (NADPH): RBL05_01010.
Propanoyl-CoA <=> (S)-Methylmalonyl-CoA. ATP + Propanoyl-CoA + HCO3- <=> ADP + Orthophosphate + (S)-Methylmalonyl-CoA (R01859, EC 6.4.1.3). Catalysed by acetyl-CoA/propionyl-CoA/long-chain acyl-CoA carboxylase, biotin carboxylase, biotin carboxyl carrier protein: RBL05_09300; propionyl-CoA/long-chain acyl-CoA carboxylase carboxyl transferase subunit: RBL05_09280.
Catechol <=> 2-Hydroxymuconate semialdehyde. Catechol + Oxygen <=> 2-Hydroxymuconate semialdehyde (R00816, EC 1.13.11.2). Catalysed by catechol 2,3-dioxygenase: RBL05_15620.
4-Methylcatechol <=> 2-Hydroxy-5-methyl-cis,cis-muconic semialdehyde. 4-Methylcatechol + Oxygen <=> 2-Hydroxy-5-methyl-cis,cis-muconic semialdehyde (R05295, EC 1.13.11.2). Catalysed by catechol 2,3-dioxygenase: RBL05_15620.
OPC8-CoA <=> trans-2-Enoyl-OPC8-CoA. OPC8-CoA + FAD <=> trans-2-Enoyl-OPC8-CoA + FADH2 (R07888, EC 1.3.3.6). Catalysed by acyl-CoA oxidase: RBL05_10465.
OPC6-CoA <=> trans-2-Enoyl-OPC6-CoA. OPC6-CoA + FAD <=> trans-2-Enoyl-OPC6-CoA + FADH2 (R07892, EC 1.3.3.6). Catalysed by acyl-CoA oxidase: RBL05_10465.
OPC4-CoA <=> trans-2-Enoyl-OPC4-CoA. OPC4-CoA + FAD <=> trans-2-Enoyl-OPC4-CoA + FADH2 (R07896, EC 1.3.3.6). Catalysed by acyl-CoA oxidase: RBL05_10465.
2-Oxoglutarate <=> L-Glutamate. L-Glutamate + NADP+ + H2O <=> 2-Oxoglutarate + Ammonia + NADPH + H+ (R00248, EC 1.4.1.13, 1.4.1.4). Catalysed by glutamate dehydrogenase (NADP+): gdhA (RBL05_14275); glutamate synthase (NADPH) large chain: gltB (RBL05_05705); glutamate synthase (NADPH) small chain: RBL05_05710.
L-Methionine <=> S-Adenosyl-L-methionine. Orthophosphate + Diphosphate + S-Adenosyl-L-methionine <=> ATP + L-Methionine + H2O (R00177, EC 2.5.1.6). Catalysed by S-adenosylmethionine synthetase: metK (RBL05_05655).
5-Oxopentanoate <=> Glutarate. 5-Oxopentanoate + NAD+ + H2O <=> Glutarate + NADH + H+ (R02401, EC 1.2.1.20). Catalysed by succinate-semialdehyde dehydrogenase / glutarate-semialdehyde dehydrogenase: RBL05_14650.
Glutaryl-CoA <=> Crotonoyl-CoA. Glutaryl-CoA + Electron-transferring flavoprotein <=> Crotonoyl-CoA + Reduced electron-transferring flavoprotein + CO2 (R02488, EC 1.3.8.6). Catalysed by glutaryl-CoA dehydrogenase: RBL05_13940.
(1R,6R)-6-Hydroxy-2-succinylcyclohexa-2,4-diene-1-carboxylate <=> 2-Succinylbenzoate. 2-Succinylbenzoate + H2O <=> (1R,6R)-6-Hydroxy-2-succinylcyclohexa-2,4-diene-1-carboxylate (R04031, EC 4.2.1.113). Catalysed by o-succinylbenzoate synthase: RBL05_10800.
2-Succinylbenzoyl-CoA <=> 1,4-Dihydroxy-2-naphthoyl-CoA. 2-Succinylbenzoyl-CoA <=> 1,4-Dihydroxy-2-naphthoyl-CoA + H2O (R07263, EC 4.1.3.36). Catalysed by naphthoate synthase: RBL05_10810.
L-2-Aminoadipate <=> 2-Oxoadipate. L-2-Aminoadipate + 2-Oxoglutarate <=> 2-Oxoadipate + L-Glutamate (R01939, EC 2.6.1.39). Catalysed by 2-aminoadipate transaminase: RBL05_02200.
Glycolate + Oxygen <=> Glyoxylate + Hydrogen peroxide (R00475, EC 1.1.3.15). Catalysed by glycolate dehydrogenase FAD-linked subunit: RBL05_01435.
Glyoxylate + L-Glutamate <=> 2-Oxoglutarate + Glycine. Glycine + 2-Oxoglutarate <=> Glyoxylate + L-Glutamate (R00372, EC 2.6.1.-). Catalysed by 2-aminoadipate transaminase: RBL05_02200.
Glyoxylate <=> Glycine. L-Alanine + Glyoxylate <=> Pyruvate + Glycine (R00369, EC 2.6.1.-). Catalysed by 2-aminoadipate transaminase: RBL05_02200.
Malonyl-[acp] methyl ester <=> 3-Ketoglutaryl-[acp] methyl ester. Malonyl-[acp] methyl ester + Malonyl-[acyl-carrier protein] <=> 3-Ketoglutaryl-[acp] methyl ester + CO2 + Acyl-carrier protein (R10115, EC 2.3.1.179). Catalysed by 3-oxoacyl-[acyl-carrier-protein] synthase II: RBL05_06910.
3-Ketoglutaryl-[acp] methyl ester <=> 3-Hydroxyglutaryl-[acp] methyl ester. 3-Ketoglutaryl-[acp] methyl ester + NADPH + H+ <=> 3-Hydroxyglutaryl-[acp] methyl ester + NADP+ (R10116, EC 1.1.1.100). Catalysed by 3-oxoacyl-[acyl-carrier protein] reductase: RBL05_06430, RBL05_10450, RBL05_14185, RBL05_15570.
Glutaryl-[acp] methyl ester <=> 3-Ketopimeloyl-[acp] methyl ester. Glutaryl-[acp] methyl ester + Malonyl-[acyl-carrier protein] <=> 3-Ketopimeloyl-[acp] methyl ester + CO2 + Acyl-carrier protein (R10119, EC 2.3.1.179). Catalysed by 3-oxoacyl-[acyl-carrier-protein] synthase II: RBL05_06910.
3-Ketopimeloyl-[acp] methyl ester <=> 3-Hydroxypimeloyl-[acp] methyl ester. 3-Ketopimeloyl-[acp] methyl ester + NADPH + H+ <=> 3-Hydroxypimeloyl-[acp] methyl ester + NADP+ (R10120, EC 1.1.1.100). Catalysed by 3-oxoacyl-[acyl-carrier protein] reductase: RBL05_06430, RBL05_10450, RBL05_14185, RBL05_15570.
GTP <=> 2,5-Diamino-6-(5-phospho-D-ribosylamino)pyrimidin-4(3H)-one. GTP + 4 H2O <=> Formate + 2,5-Diamino-6-(5-phospho-D-ribosylamino)pyrimidin-4(3H)-one + 2 Orthophosphate (R00425, EC 3.5.4.25). Catalysed by 3,4-dihydroxy 2-butanone 4-phosphate synthase / GTP cyclohydrolase II: ribB (RBL05_14815).
D-Ribulose 5-phosphate <=> L-3,4-Dihydroxybutan-2-one 4-phosphate. D-Ribulose 5-phosphate <=> L-3,4-Dihydroxybutan-2-one 4-phosphate + Formate (R07281, EC 4.1.99.12). Catalysed by 3,4-dihydroxy 2-butanone 4-phosphate synthase / GTP cyclohydrolase II: ribB.
Riboflavin <=> FMN. ATP + Riboflavin <=> ADP + FMN (R00549, EC 2.7.1.26). Catalysed by riboflavin kinase / FMN adenylyltransferase: RBL05_02665.
FMN <=> FAD. ATP + FMN <=> Diphosphate + FAD (R00161, EC 2.7.7.2). Catalysed by riboflavin kinase / FMN adenylyltransferase: RBL05_02665.
1,4-Dihydroxy-2-naphthoate + all-trans-Polyprenyl diphosphate <=> Demethylmenaquinol. all-trans-Polyprenyl diphosphate + 1,4-Dihydroxy-2-naphthoate <=> Demethylmenaquinol + Diphosphate + CO2 (R10757, EC 2.5.1.74). Catalysed by 1,4-dihydroxy-2-naphthoate polyprenyltransferase: RBL05_10820.
Demethylmenaquinol <=> Menaquinol. Demethylmenaquinol + S-Adenosyl-L-methionine <=> Menaquinol + S-Adenosyl-L-homocysteine (R09736, EC 2.1.1.163). Catalysed by demethylmenaquinone methyltransferase / 2-methoxy-6-polyprenyl-1,4-benzoquinol methylase: RBL05_04885.
2-Methoxy-6-all-trans-polyprenyl-1,4-benzoquinol <=> 5-Methoxy-2-methyl-3-(all-trans-polyprenyl)benzene-1,4-diol. S-Adenosyl-L-methionine + 2-Methoxy-6-all-trans-polyprenyl-1,4-benzoquinol <=> S-Adenosyl-L-homocysteine + 5-Methoxy-2-methyl-3-(all-trans-polyprenyl)benzene-1,4-diol (R09737, EC 2.1.1.201). Catalysed by demethylmenaquinone methyltransferase / 2-methoxy-6-polyprenyl-1,4-benzoquinol methylase: RBL05_04885.
UDP-glucose <=> UDP-glucuronate. UDP-glucose + H2O + 2 NAD+ <=> UDP-glucuronate + 2 NADH + 2 H+ (R00286, EC 1.1.1.22). Catalysed by UDPglucose 6-dehydrogenase: RBL05_12370.
Xylitol <=> D-Xylulose. Xylitol + NAD+ <=> D-Xylulose + NADH + H+ (R01896, EC 1.1.1.9). Catalysed by D-xylulose reductase: RBL05_06355.
D-Xylulose <=> D-Xylulose 5-phosphate. ATP + D-Xylulose <=> ADP + D-Xylulose 5-phosphate (R01639, EC 2.7.1.17). Catalysed by xylulokinase: xylB (RBL05_15550).
trans-Cinnamate <=> cis-3-(3-Carboxyethenyl)-3,5-cyclohexadiene-1,2-diol. trans-Cinnamate + Oxygen + NADH + H+ <=> cis-3-(3-Carboxyethenyl)-3,5-cyclohexadiene-1,2-diol + NAD+ (R06783, EC 1.14.12.19). Catalysed by 3-phenylpropionate/trans-cinnamate dioxygenase ferredoxin reductase component: RBL05_04650; 3-phenylpropionate/trans-cinnamate dioxygenase ferredoxin component: RBL05_05540.
(3S)-3-Hydroxyadipyl-CoA <=> 3-Oxoadipyl-CoA. (3S)-3-Hydroxyadipyl-CoA + NAD+ <=> 3-Oxoadipyl-CoA + NADH + H+ (R06941, EC 1.1.1.157). Catalysed by 3-hydroxybutyryl-CoA dehydrogenase: RBL05_15065.
Coproporphyrin III <=> Fe-coproporphyrin III. Fe-coproporphyrin III + 2 H+ <=> Coproporphyrin III + Fe2+ (R11329, EC 4.99.1.9). Catalysed by protoporphyrin/coproporphyrin ferrochelatase: RBL05_12420.
Nicotinate D-ribonucleotide <=> Deamino-NAD+. ATP + Nicotinate D-ribonucleotide <=> Diphosphate + Deamino-NAD+ (R03005, EC 2.7.7.18). Catalysed by nicotinate-nucleotide adenylyltransferase: nadD (RBL05_07675).
Deamino-NAD+ <=> NAD+. ATP + Deamino-NAD+ + L-Glutamine + H2O <=> AMP + Diphosphate + NAD+ + L-Glutamate (R00257, EC 6.3.5.1). Catalysed by NAD+ synthase (glutamine-hydrolysing): RBL05_13075.
4-Methyl-2-oxopentanoate + Thiamin diphosphate <=> 3-Methyl-1-hydroxybutyl-ThPP + CO2 (R07601, EC 1.2.4.4). Catalysed by 2-oxoisovalerate dehydrogenase E1 component subunit alpha: RBL05_11905; 2-oxoisovalerate dehydrogenase E1 component subunit beta: RBL05_11900.
3-Methyl-1-hydroxybutyl-ThPP + Enzyme N6-(lipoyl)lysine <=> [Dihydrolipoyllysine-residue (2-methylpropanoyl)transferase] S-(3-methylbutanoyl)dihydrolipoyllysine + Thiamin diphosphate (R07602, EC 1.2.4.4). Catalysed by 2-oxoisovalerate dehydrogenase E1 component subunit alpha: RBL05_11905; 2-oxoisovalerate dehydrogenase E1 component subunit beta: RBL05_11900.
[Dihydrolipoyllysine-residue (2-methylpropanoyl)transferase] S-(3-methylbutanoyl)dihydrolipoyllysine <=> 3-Methylbutanoyl-CoA + Enzyme N6-(dihydrolipoyl)lysine. 3-Methylbutanoyl-CoA + Enzyme N6-(dihydrolipoyl)lysine <=> CoA + [Dihydrolipoyllysine-residue (2-methylpropanoyl)transferase] S-(3-methylbutanoyl)dihydrolipoyllysine (R04097, EC 2.3.1.168). Catalysed by 2-oxoisovalerate dehydrogenase E2 component (dihydrolipoyl transacylase): RBL05_11895.
Oxaloacetate <=> L-Aspartate. L-Aspartate + 2-Oxoglutarate <=> Oxaloacetate + L-Glutamate (R00355, EC 2.6.1.1). Catalysed by aspartate aminotransferase: RBL05_10725.
Pyruvate <=> L-Alanine. L-Alanine + 2-Oxoglutarate <=> Pyruvate + L-Glutamate (R00258, EC 2.6.1.2). Catalysed by alanine-synthesizing transaminase: RBL05_01235.
(6Z,9Z,12Z,15Z,18Z,21Z)-Tetracosahexaenoyl-CoA => (2E,6Z,9Z,12Z,15Z,18Z,21Z)-Tetracosaheptaenoyl-CoA. (6Z,9Z,12Z,15Z,18Z,21Z)-Tetracosahexaenoyl-CoA + Oxygen <=> (2E,6Z,9Z,12Z,15Z,18Z,21Z)-Tetracosaheptaenoyl-CoA + Hydrogen peroxide (R07934, EC 1.3.3.6). Catalysed by acyl-CoA oxidase: RBL05_10465.
(6Z,9Z,12Z,15Z,18Z)-Tetracosapentaenoyl-CoA => (2E,6Z,9Z,12Z,15Z,18Z)-Tetracosahexaenoyl-CoA. (6Z,9Z,12Z,15Z,18Z)-Tetracosapentaenoyl-CoA + Oxygen <=> (2E,6Z,9Z,12Z,15Z,18Z)-Tetracosahexaenoyl-CoA + Hydrogen peroxide (R07950, EC 1.3.3.6). Catalysed by acyl-CoA oxidase: RBL05_10465.
Anthraniloyl-CoA <=> 2-Methylquinolin-4-ol. Anthraniloyl-CoA + 2 Malonyl-CoA <=> 2-Methylquinolin-4-ol + 3 CO2 + 3 CoA (R12049, EC 2.3.1.-). Catalysed by acyl carrier protein: RBL05_06905.
Indoleglycerol phosphate <=> Indole. Indoleglycerol phosphate <=> Indole + D-Glyceraldehyde 3-phosphate (R02340, EC 4.2.1.20). Catalysed by tryptophan synthase alpha chain: trpA; tryptophan synthase beta chain: trpB.
D-4'-Phosphopantothenate <=> (R)-4'-Phosphopantothenoyl-L-cysteine. CTP + D-4'-Phosphopantothenate + L-Cysteine <=> CMP + Diphosphate + (R)-4'-Phosphopantothenoyl-L-cysteine (R04231, EC 6.3.2.5). Catalysed by phosphopantothenoylcysteine decarboxylase / phosphopantothenate---cysteine ligase: coaBC (RBL05_05650).
(R)-4'-Phosphopantothenoyl-L-cysteine <=> Pantetheine 4'-phosphate. (R)-4'-Phosphopantothenoyl-L-cysteine <=> Pantetheine 4'-phosphate + CO2 (R03269, EC 4.1.1.36). Catalysed by phosphopantothenoylcysteine decarboxylase / phosphopantothenate---cysteine ligase: coaBC.
Pantetheine 4'-phosphate <=> Dephospho-CoA. ATP + Pantetheine 4'-phosphate <=> Diphosphate + Dephospho-CoA (R03035, EC 2.7.7.3). Catalysed by pantetheine-phosphate adenylyltransferase: coaD (RBL05_07765).
Acetate <=> Acetyl-CoA. ATP + Acetate + CoA <=> AMP + Diphosphate + Acetyl-CoA (R00235, EC 6.2.1.1). Catalysed by acetyl-CoA synthetase: acs (RBL05_03905).
2-Oxo-3-hydroxy-4-phosphobutanoate <=> O-Phospho-4-hydroxy-L-threonine. O-Phospho-4-hydroxy-L-threonine + 2-Oxoglutarate <=> 2-Oxo-3-hydroxy-4-phosphobutanoate + L-Glutamate (R05085, EC 2.6.1.52). Catalysed by phosphoserine aminotransferase: serC.
2-Dehydro-3-deoxy-6-phospho-D-gluconate <=> D-Glyceraldehyde 3-phosphate + Pyruvate (R05605, EC 4.1.2.14). Catalysed by 2-dehydro-3-deoxyphosphogluconate aldolase / (4S)-4-hydroxy-2-oxoglutarate aldolase: RBL05_15455.
Thiamin monophosphate <=> Thiamine. Thiamin monophosphate + H2O <=> Thiamine + Orthophosphate (R02135, EC 3.1.3.100). Catalysed by ribosome biogenesis GTPase / thiamine phosphate phosphatase: rsgA (RBL05_08430).
UDP-N-acetyl-alpha-D-glucosamine <=> UDP-2-acetamido-2,6-dideoxy-beta-L-arabino-hexos-4-ulose. UDP-N-acetyl-alpha-D-glucosamine <=> UDP-2-acetamido-2,6-dideoxy-beta-L-arabino-hexos-4-ulose + H2O (R09697, EC 4.2.1.115). Catalysed by UDP-N-acetylglucosamine 4,6-dehydratase: pseB (RBL05_09190).
Carbamoyl phosphate <=> N-Carbamoyl-L-aspartate. Carbamoyl phosphate + L-Aspartate <=> Orthophosphate + N-Carbamoyl-L-aspartate (R01397, EC 2.1.3.2). Catalysed by aspartate carbamoyltransferase catalytic subunit: RBL05_05605.
N-Carbamoyl-L-aspartate <=> (S)-Dihydroorotate. (S)-Dihydroorotate + H2O <=> N-Carbamoyl-L-aspartate (R01993, EC 3.5.2.3). Catalysed by dihydroorotase: RBL05_05610.
(S)-Dihydroorotate <=> Orotate. (S)-Dihydroorotate + Quinone <=> Orotate + Hydroquinone (R01868, EC 1.3.5.2). Catalysed by dihydroorotate dehydrogenase: RBL05_06690.
Orotate + 5-Phospho-alpha-D-ribose 1-diphosphate <=> Orotidine 5'-phosphate. Orotidine 5'-phosphate + Diphosphate <=> Orotate + 5-Phospho-alpha-D-ribose 1-diphosphate (R01870, EC 2.4.2.10). Catalysed by orotate phosphoribosyltransferase: RBL05_12055.
Urate <=> 5-Hydroxyisourate. Urate + Oxygen + H2O <=> 5-Hydroxyisourate + Hydrogen peroxide (R02106, EC 1.7.3.3). Catalysed by urate oxidase: pucL (RBL05_00175).
Maleamate <=> Maleic acid. Maleic acid + Ammonia <=> Maleamate + H2O (R03540, EC 3.5.1.107). Catalysed by maleamate amidohydrolase: RBL05_06245.
L-Threonine <=> 2-Oxobutanoate. L-Threonine <=> 2-Oxobutanoate + Ammonia (R00996, EC 4.3.1.19). Catalysed by threonine dehydratase: ilvA.
(Gal)1 (GlcNAc)2 (S)1 <=> (Gal)1 (GlcNAc)1 (S)1. G13074 + H2O <=> G01391 + N-Acetyl-D-glucosamine (R07809, EC 3.2.1.52). Catalysed by hexosaminidase: RBL05_12220.
(Gal)1 (GlcNAc)2 (S)2 <=> (Gal)1 (GlcNAc)1 (S)1. G13073 + H2O <=> G01391 + N-Acetyl-D-glucosamine 6-sulfate (R07810, EC 3.2.1.52). Catalysed by hexosaminidase: RBL05_12220.
S-Ribosyl-L-homocysteine <=> L-Homocysteine. S-Ribosyl-L-homocysteine <=> (S)-4,5-Dihydroxypentane-2,3-dione + L-Homocysteine (R01291, EC 4.4.1.21). Catalysed by S-ribosylhomocysteine lyase: RBL05_04445.
Very-long-chain acyl-CoA <=> Very-long-chain alpha-carboxyacyl-CoA. ATP + Very-long-chain acyl-CoA + HCO3- <=> ADP + Orthophosphate + Very-long-chain alpha-carboxyacyl-CoA (R13256, EC 6.4.1.-). Catalysed by acetyl-CoA/propionyl-CoA/long-chain acyl-CoA carboxylase, biotin carboxylase, biotin carboxyl carrier protein: RBL05_09300; propionyl-CoA/long-chain acyl-CoA carboxylase carboxyl transferase subunit: RBL05_09280.
D-Glucuronate <=> D-Fructuronate (R01482, EC 5.3.1.12). Catalysed by glucuronate isomerase: uxaC (RBL05_14395).
L-Tyrosine <=> 3-(4-Hydroxyphenyl)pyruvate. L-Tyrosine + 2-Oxoglutarate <=> 3-(4-Hydroxyphenyl)pyruvate + L-Glutamate (R00734, EC 2.6.1.1, 2.6.1.9). Catalysed by aspartate aminotransferase: RBL05_10725; histidinol-phosphate aminotransferase: RBL05_09710, RBL05_11930.
L-Aspartate <=> beta-Alanine. L-Aspartate <=> beta-Alanine + CO2 (R00489, EC 4.1.1.11). Catalysed by aspartate 1-decarboxylase: RBL05_03865.
(R)-Pantoate + beta-Alanine <=> Pantothenate. ATP + (R)-Pantoate + beta-Alanine <=> AMP + Diphosphate + Pantothenate (R02473, EC 6.3.2.1). Catalysed by pantoate--beta-alanine ligase: panC (RBL05_04035).
Propanoyl-CoA <=> Propenoyl-CoA. Propanoyl-CoA + Oxygen <=> Propenoyl-CoA + Hydrogen peroxide (R12356, EC 1.3.3.6). Catalysed by acyl-CoA oxidase: RBL05_10465.
